479437.5 (emmamglass/PATHGENN): Fructose and mannose metabolism
Organism: Eggerthella lenta DSM 2243
7 reactions and 8 genes.
The model file names no subsystems; reactions are grouped by the subsystem or pathway that their identifiers have in BiGG, VMH, KEGG or MetaCyc, so a group may be only a fragment of its pathway.
The model names genes by KEGG entries, such as ele:Elen_2983. These are probably homologs, not this organism's own genes.

1. D-Fructose 1-phosphate D-glyceraldehyde-3-phosphate-lyase (rxn38459_c), EC 4.1.2.13
   D-fructose-1-phosphate <=> D-Glyceraldehyde + Glycerone-phosphate  (cytosol)
   Genes: ele:Elen_2983 or ele:Elen_1230

2. L-Rhamnulose-1-phosphate lactaldehyde-lyase (rxn01621_c), EC 4.1.2.19
   L-Rhamnulose 1-phosphate <=> L-Lactaldehyde + Glycerone-phosphate  (cytosol)
   Genes: ele:Elen_1116

3. Mannose-1-Phosphate Guanylyltransferase (rxn33633_c), EC 2.7.7.13
   D-Mannose1-phosphate + GTP => GDP-mannose + PPi  (cytosol)
   Genes: ful:C4N20_04100

4. beta-D-Fructan fructohydrolase (rxn15088_c), EC 3.2.1.80
   Levan + H2O <=> D-Fructose  (cytosol)
   Genes: marf:CJ739_2575

5. Diphosphate:Beta-D-Fructose-6-Phosphate 1-Phosphotransferase (rxn15298_c), EC 2.7.1.90
   PPi + 6-O-phosphonato-beta-D-fructofuranose <=> Phosphate + H+ + 1,6-di-O-phosphonato-beta-D-fructofuranose  (cytosol)
   Genes: ele:Elen_2735

6. L-fucose:NAD+ 1-oxidoreductase (rxn14044_c), EC 1.1.1.122
   L-Fucose + NAD <=> L-Fucono-1,5-lactone + NADH + H+  (cytosol)
   Genes: scb:SCAB_89101

7. D-Allose-6-Phosphate Aldose-Ketose-Isomerase (rxn08113_c), EC 5.3.1.-
   D-Allose 6-phosphate <=> Allulose 6-phosphate  (cytosol)
   Genes: ele:Elen_1034